One subsystem of Bacteroides pyogenes DSM20611 (epalanques/MSBHH), a genome-scale metabolic model of Bacteroides pyogenes DSM 20611 = JCM 6294: 61 reactions and 33 genes.

reaction | equation | compartment | EC | gene rule | PMID
2,3-Cyclic UMP 3-nucleotidohydrolase | H2O + 2',3'-cyclic UMP(1-) -> H+ + 3'-UMP(2-) | cytosol | 3.1.4.16 | g.207059.CDS.646 or g.207059.CDS.2140 | -
2,3-Cyclic CMP 3-nucleotidohydrolase | H2O + 2,3-Cyclic CMP -> H+ + 3-cmp | cytosol | 3.1.4.16 | g.207059.CDS.2140 or g.207059.CDS.646 | -
2,3-Cyclic AMP 3-nucleotidohydrolase | H2O + 2,3-Cyclic AMP -> H+ + 3'-AMP(2-) | cytosol | 3.1.4.16 | g.207059.CDS.646 or g.207059.CDS.2140 | -
2,3-Cyclic GMP 3-nucleotidohydrolase | H2O + 2,3-Cyclic GMP -> H+ + 3-GMP | cytosol | 3.1.4.16 | g.207059.CDS.2140 or g.207059.CDS.646 | -
adenylate kinase | ATP + AMP <-> 2 ADP | cytosol | 2.7.4.3 | g.207059.CDS.545 or g.207059.CDS.1754 | -
ADPribose diphosphatase | H2O + ADPribose -> 2 H+ + AMP + alpha-D-Ribose 5-phosphate | cytosol | 3.6.1.13 | g.207059.CDS.138 | -
adenylosuccinate synthase | GTP + L-aspartate(1-) + IMP -> 2 H+ + phosphate + GDP + N6-(1,2-Dicarboxyethyl)-AMP | cytosol | 6.3.4.4 | g.207059.CDS.1048 | -
AMP nucleosidase | H2O + AMP -> Adenine + alpha-D-Ribose 5-phosphate | cytosol | 3.2.2.4 | g.207059.CDS.2074 | -
purine-nucleoside phosphorylase (Adenosine) | phosphate + Adenosine <-> Adenine + alpha-D-Ribose 1-phosphate | cytosol | 3.4.2.1 | g.207059.CDS.293 or g.207059.CDS.1510 | -
purine-nucleoside phosphorylase (Xanthosine) | phosphate + xanthosine <-> alpha-D-Ribose 1-phosphate + Xanthine | cytosol | 3.4.2.1 | g.207059.CDS.293 or g.207059.CDS.1510 | -
3',5'-bisphosphate nucleotidase | H2O + adenosine 3',5'-bismonophosphate(4-) -> phosphate + AMP | cytosol | 3.1.3.7 | unknown gene | -
ATPcytidine 5-phosphotransferase | ATP + Cytidine -> H+ + ADP + CMP | cytosol | 2.7.1.213, 2.7.1.48 | g.207059.CDS.900 or g.207059.CDS.2839 or g.207059.CDS.3025 | -
cytidine kinase (GTP) | GTP + Cytidine -> H+ + GDP + CMP | cytosol | 2.7.1.48 | g.207059.CDS.900 or g.207059.CDS.2839 or g.207059.CDS.3025 | -
cytidylate kinase (CMP) | ATP + CMP <-> ADP + CDP | cytosol | 2.7.4.14, 2.7.4.25 | g.207059.CDS.1675 or g.207059.CDS.166 | -
nucleoside-diphosphate kinase (ATP:CDP) | ATP + CDP <-> ADP + CTP | cytosol | 3.6.1.6 | g.207059.CDS.1871 | -
ribonucleoside-triphosphate reductase (CTP) | Reduced thioredoxin + CTP -> H2O + Oxidized thioredoxin + dCTP | cytosol | 1.17.4.2 | g.207059.CDS.1065 | -
nucleoside-diphosphate kinase (ATP:dCDP) | ATP + dCDP <-> ADP + dCTP | cytosol | 2.7.4.6 | g.207059.CDS.1871 | -
ribonucleoside-diphosphate reductase (CDP) | Reduced thioredoxin + CDP -> H2O + Oxidized thioredoxin + dCDP | cytosol | 1.7.14.1 | g.207059.CDS.1341 or g.207059.CDS.1496 | -
cytidylate kinase (dCMP) | ATP + dCMP <-> ADP + dCDP | cytosol | 2.7.4.14 | g.207059.CDS.1675 or g.207059.CDS.166 | -
deoxyuridine kinase (ATP:Deoxyuridine) | ATP + Deoxyuridine -> H+ + ADP + dUMP | cytosol | 2.7.1.21 | g.207059.CDS.1477 | -
thymidylate synthase | dUMP + 5,10-Methylenetetrahydrofolate -> 7,8-Dihydrofolate + dTMP | cytosol | 2.1.1.45 | g.207059.CDS.1381 | -
dTMP kinase | ATP + dTMP -> ADP + dTDP | cytosol | 1.4.3.3 | unknown gene | -
nucleoside-diphosphate kinase (ATP:dTDP) | ATP + dTDP <-> ADP + dTTP | cytosol | 3.6.1.6 | g.207059.CDS.1871 | -
Nucleoside triphosphate pyrophosphorylase (dttp) | H2O + dTTP -> H+ + Diphosphate + dTMP | cytosol | 3.6.1.19 | - | -
ATP:dUMP phosphotransferase | ATP + dUMP <-> ADP + dUDP | cytosol | 3.2.1.18 | g.207059.CDS.1967 or g.207059.CDS.1312 | -
Nucleoside-diphosphate kinase (ATP:dUDP) | ATP + dUDP <-> ADP + dUTP | cytosol | 2.7.4.6 | g.207059.CDS.1871 | -
deoxyuridine phosphorylase | phosphate + Deoxyuridine <-> 2-Deoxy-D-ribose 1-phosphate + uracil | cytosol | 2.4.2.1, 2.4.2.2, 2.4.2.3 | g.207059.CDS.293 or g.207059.CDS.1510 | -
IMP dehydrogenase | H2O + NAD+ + IMP -> H+ + NADH + Xanthosine 5'-phosphate | cytosol | 1.1.1.205 | g.207059.CDS.144 | -
GMP synthase | H2O + ATP + L-glutamine + Xanthosine 5'-phosphate -> 2 H+ + AMP + Diphosphate + L-glutamate(1-) + GMP | cytosol | 6.3.5.2 | g.207059.CDS.1249 | -
guanylate kinase (GMP:ATP) | ATP + GMP <-> ADP + GDP | cytosol | 2.7.4.8 | g.207059.CDS.1312 or g.207059.CDS.1312 | -
guanylate kinase (GMPdATP) | GMP + dATP <-> GDP + dADP | cytosol | 2.7.4.8 | g.207059.CDS.1312 | -
Nucleoside-diphosphate kinase (ATP:dADP) | ATP + dADP <-> ADP + dATP | cytosol | 2.7.4.6 | g.207059.CDS.1871 | -
ATP:AMP phosphotransferase Purine metabolism EC:2.7.4.11 | ATP + dAMP(2-) <-> ADP + dADP | cytosol | 2.7.4.11 | g.207059.CDS.545 or g.207059.CDS.1754 | -
5'-nucleotidase (GMP) | H2O + GMP -> phosphate + Guanosine | cytosol | 3.1.3.5 | g.207059.CDS.2140 or g.207059.CDS.1596 or g.207059.CDS.1146 | -
Guanosine aminohydrolase EC:3.5.4.15 | H2O + H+ + Guanosine <-> Ammonium + xanthosine | cytosol | 3.5.4.15 | g.207059.CDS.2644 | -
5'-nucleotidase (XMP) | H2O + Xanthosine 5'-phosphate -> phosphate + xanthosine | cytosol | 3.1.3.5 | g.207059.CDS.1596 or g.207059.CDS.1146 or g.207059.CDS.2140 | -
nucleoside-diphosphate kinase (ATP:GDP) | ATP + GDP <-> GTP + ADP | cytosol | 3.4.13.3 | g.207059.CDS.1871 | -
nucleoside-diphosphate kinase (ATP:UDP) | ATP + UDP <-> ADP + UTP | cytosol | 3.6.1.6 | g.207059.CDS.1871 | -
CTP synthase (NH3) | Ammonium + ATP + UTP -> 2 H+ + phosphate + ADP + CTP | cytosol | 6.3.4.2 | g.207059.CDS.998 or g.207059.CDS.2706 | -
UTPcytidine 5-phosphotransferase | UTP + Cytidine -> H+ + CMP + UDP | cytosol | 2.7.1.48 | g.207059.CDS.900 or g.207059.CDS.2839 or g.207059.CDS.3025 | -
ribonucleoside-triphosphate reductase (UTP) | Reduced thioredoxin + UTP -> H2O + Oxidized thioredoxin + dUTP | cytosol | 1.17.4.2 | g.207059.CDS.1065 | -
5'-nucleotidase (dAMP) | H2O + dAMP(2-) -> phosphate + 2-deoxyadenosine | cytosol | 3.1.3.5 | g.207059.CDS.1596 or g.207059.CDS.1146 or g.207059.CDS.2140 | -
5'-nucleotidase (AMP) | H2O + AMP -> phosphate + Adenosine | cytosol | 3.1.3.5 | g.207059.CDS.1146 or g.207059.CDS.1596 or g.207059.CDS.2140 | -
adenosine kinase | ATP + Adenosine -> H+ + AMP + ADP | cytosol | 4.6.1.1 | g.207059.CDS.3087 | -
guanosine-3,5-bis(diphosphate) 3-diphosphatase | H2O + Guanosine 3,5-bis(diphosphate) -> Diphosphate + GDP | cytosol | 3.1.7.2 | g.207059.CDS.495 | -
ribonucleoside-diphosphate reductase (ADP) | ADP + Reduced thioredoxin -> H2O + Oxidized thioredoxin + dADP | cytosol | 1.7.14.1 | g.207059.CDS.1341 or g.207059.CDS.1496 | -
ribonucleoside-diphosphate reductase (GDP) | GDP + Reduced thioredoxin -> H2O + Oxidized thioredoxin + dGDP | cytosol | 1.7.14.1 | g.207059.CDS.1341 or g.207059.CDS.1496 | -
deoxyguanylate kinase (dGMP:ATP) | ATP + dGMP <-> ADP + dGDP | cytosol | 1.14.99.25 | g.207059.CDS.1312 or g.207059.CDS.1312 | -
Nucleoside-diphosphate kinase (ATP:dGDP) | ATP + dGDP <-> ADP + dGTP | cytosol | 2.7.4.6 | g.207059.CDS.1871 | -
Nucleoside triphosphate tripolyhydrolase | H2O + dGTP -> triphosphate(5-) + Deoxyguanosine | cytosol | 3.1.5.1 | g.207059.CDS.1234 or g.207059.CDS.1269 | -
ATP:deoxyguanosine 5-phosphotransferase Purine metabolism EC:2.7.1.113 | ATP + Deoxyguanosine -> H+ + ADP + dGMP | cytosol | 2.7.1.113 | - | -
5'-nucleotidase (dGMP) | H2O + dGMP -> phosphate + Deoxyguanosine | cytosol | 3.1.3.5 | g.207059.CDS.1596 or g.207059.CDS.1146 or g.207059.CDS.2140 | -
adenylate kinase (Inorganic triphosphate) | AMP + triphosphate(5-) <-> Diphosphate + ADP | cytosol | 2.7.4.3 | g.207059.CDS.545 | -
ribonucleoside-diphosphate reductase (UDP) | Reduced thioredoxin + UDP -> H2O + Oxidized thioredoxin + dUDP | cytosol | 1.7.14.1 | g.207059.CDS.1341 or g.207059.CDS.1496 | -
ribonucleoside-triphosphate reductase (ATP) | ATP + Reduced thioredoxin -> H2O + Oxidized thioredoxin + dATP | cytosol | 1.17.4.2 | g.207059.CDS.1065 | -
ribonucleoside-triphosphate reductase (GTP) | GTP + Reduced thioredoxin -> H2O + Oxidized thioredoxin + dGTP | cytosol | 1.17.4.2 | g.207059.CDS.1065 | -
thymidine kinase (ATP:thymidine) | ATP + Thymidine -> H+ + ADP + dTMP | cytosol | 2.7.1.145, 2.7.1.21 | g.207059.CDS.1477 | -
UMP kinase | ATP + UMP <-> ADP + UDP | cytosol | 2.7.4.14, 2.7.4.22, 2.7.4.4 | g.207059.CDS.1967 or g.207059.CDS.545 or g.207059.CDS.1312 | -
deoxycytidine kinase | ATP + Deoxycytidine <-> H+ + ADP + dCMP | cytosol | 2.7.1.74 | - | -
ITPcytidine 5-phosphotransferase | Cytidine + ITP(3-) -> H+ + CMP + IDP(3-) | cytosol | 2.7.4.14 | g.207059.CDS.166 or g.207059.CDS.1675 or g.207059.CDS.3025 | -
nucleoside-diphosphate kinase (ATP:IDP) | ATP + IDP(3-) <-> ADP + ITP(3-) | cytosol | 2.7.4.6 | g.207059.CDS.1871 | -

Genes: g.207059.CDS.646, g.207059.CDS.2140, g.207059.CDS.545, g.207059.CDS.1754, g.207059.CDS.3087, g.207059.CDS.138, g.207059.CDS.1048, g.207059.CDS.2074, g.207059.CDS.998, g.207059.CDS.2706, g.207059.CDS.900, g.207059.CDS.2839, g.207059.CDS.3025, g.207059.CDS.166, g.207059.CDS.1675, g.207059.CDS.1312, g.207059.CDS.1477, g.207059.CDS.293, g.207059.CDS.1510, g.207059.CDS.1249, g.207059.CDS.144, g.207059.CDS.1871, g.207059.CDS.1596, g.207059.CDS.1146, g.207059.CDS.1234, g.207059.CDS.1269, g.207059.CDS.495, g.207059.CDS.1341, g.207059.CDS.1496, g.207059.CDS.1065, g.207059.CDS.1381, g.207059.CDS.1967, g.207059.CDS.2644

Subsystem: Nucleotide interconversion